One subsystem of KBase model GCF_000195315.1, a genome-scale metabolic model of Coriobacterium glomerans PW2: 8 reactions and 3 genes.
The model file names no subsystems; reactions are grouped by the subsystem or pathway that their identifiers have in BiGG, VMH, KEGG or MetaCyc, so a group may be only a fragment of its pathway.

- 2-Oxoglutarate + L-Tyrosine <=> L-Glutamate + p-hydroxyphenylpyruvate in the cytosol. L-Tyrosine:2-oxoglutarate aminotransferase (EC 2.6.1.1, 2.6.1.5, 2.6.1.57), encoded by CORGL_RS04590 and CORGL_RS02780. KEGG R00734.
- SHCHC => H2O + Succinylbenzoate in the cytosol. (1R,6R)-6-hydroxy-2-succinylcyclohexa-2,4-diene-1-carboxylate hydrolyase (2-succinylbenzoate-forming) (EC 4.2.1.113), no gene assigned. KEGG R04031.
- ATP + CoA + Succinylbenzoate => PPi + AMP + H+ + Succinylbenzoyl-CoA in the cytosol. O-Succinylbenzoate:CoA ligase (AMP-forming) (EC 6.2.1.26), no gene assigned. KEGG R04030.
- Succinylbenzoyl-CoA => CoA + 1-4-Dihydroxy-2-naphthoate in the cytosol. O-Succinylbenzoyl-CoA 1,4-dihydroxy-2-naphthoate-lyase (EC 4.1.3.36), no gene assigned. KEGG R04150.
- CO2 + Homogentisate => O2 + p-hydroxyphenylpyruvate in the cytosol. 4-Hydroxyphenylpyruvate:oxygen oxidoreductase (hydroxylating,decarboxylating) (EC 1.13.11.27), no gene assigned. KEGG R02521.
- S-Adenosyl-L-methionine + 2-Octaprenyl-6-hydroxyphenol => S-Adenosyl-homocysteine + H+ + 2-Octaprenyl-6-methoxyphenol in the cytosol. S-adenosyl-L-methionine:3-(all-trans-octaprenyl)benzene-1,2-diol 2-O-methyltransferase (EC 2.1.1.222), no gene assigned. KEGG R04988.
- 4-Hydroxybenzoate + Farnesylfarnesylgeraniol => PPi + H+ + 3-Octaprenyl-4-hydroxybenzoate in the cytosol. all-trans-octaprenyl-diphosphate:4-hydroxybenzoate 3-octaprenyltransferase (EC 2.5.1.-, 2.5.1.39), no gene assigned. KEGG R05615.
- H+ + 3-Octaprenyl-4-hydroxybenzoate => CO2 + 2-Octaprenylphenol in the cytosol. 3-octaprenyl-4-hydroxybenzoate carboxy-lyase (EC 4.1.1.-), encoded by CORGL_RS00640. KEGG R04986.

Genes: CORGL_RS04590, CORGL_RS02780, CORGL_RS00640

Subsystem: Ubiquinone and other terpenoid-quinone biosynthesis